Glycine and Serine Metabolism in Edwardsiella anguillarum ET080813
Subsystem of EMBL GEMs Edwardsiella anguillarum ET080813, a genome-scale metabolic model of Edwardsiella anguillarum ET080813. It holds 12 reactions and 15 genes.
The model file names no subsystems; reactions are grouped by the subsystem or pathway that their identifiers have in BiGG, VMH, KEGG or MetaCyc, so a group may be only a fragment of its pathway.

reaction | equation | compartment | EC | gene rule | PMID
DSERDHr: D-serine dehydrogenase | NADP+ + D-Serine ⇌ 2-Aminomalonate semialdehyde + H+ + NADPH | cytosol | - | ydfG | -
LSERDHr: L-serine dehydrogenase | NADP+ + L-Serine ⇌ 2-Aminomalonate semialdehyde + H+ + NADPH | cytosol | 1.1.1.276 | ydfG | -
GLYCK2: Glycerate kinase | ATP + (R)-Glycerate → D-Glycerate 2-phosphate + ADP + H+ | cytosol | 2.7.1.31 | ETEE_RS06865 | -
PGCD: Phosphoglycerate dehydrogenase | 3-Phospho-D-glycerate + NAD+ → 3-Phosphohydroxypyruvate + H+ + NADH | cytosol | 1.1.1.95 | serA | -
PSERT: Phosphoserine transaminase | 3-Phosphohydroxypyruvate + L-Glutamate → 2-Oxoglutarate + O-Phospho-L-serine | cytosol | 2.6.1.52 | serC | -
PSP_L: Phosphoserine phosphatase (L-serine) | H2O + O-Phospho-L-serine → Phosphate + L-Serine | cytosol | 3.1.3.3 | serB or yrfG | -
GHMT2r: Glycine hydroxymethyltransferase, reversible | L-Serine + 5,6,7,8-Tetrahydrofolate ⇌ Glycine + H2O + 5,10-Methylenetetrahydrofolate | cytosol | 2.1.2.1 | glyA | -
GLYAT: Glycine C-acetyltransferase | Acetyl-CoA + Glycine ⇌ L-2-Amino-3-oxobutanoate + CoA | cytosol | 2.3.1.37 | ETEE_RS08250 | -
SERD_L: L-serine deaminase | L-Serine → Ammonium + Pyruvate | cytosol | 4.3.1.19 | ETEE_RS01075 or ETEE_RS17480 or ilvA or tnaA or (ETEE_RS01075 and ETEE_RS17480) | -
PSP_Lpp: Phospho-L-serine phosphatase (periplasmic) | H2O + O-Phospho-L-serine → Phosphate + L-Serine | periplasm | 3.1.3.3 | aphA | -
SERD_D: D-serine deaminase | D-Serine → Ammonium + Pyruvate | cytosol | 4.3.1.18 | dsdA | -
THRD: L-threonine dehydrogenase | NAD+ + L-Threonine → L-2-Amino-3-oxobutanoate + H+ + NADH | cytosol | 1.1.1.103 | tdh | -